A KEGG organism pathway
Organism: Pseudomonas fuscovaginae (Prokaryotes > Bacteria > other Gammaproteobacteria > Pseudomonas)
The steps and any description are KEGG's general ones. This genome's genes are matched to them by orthology.
Only part of this genome's gene assignments is listed here.

Reaction sequence 1:
1. beta-D-Glucose 6-phosphate <=> D-Glucono-1,5-lactone 6-phosphate. beta-D-Glucose 6-phosphate + NADP+ <=> D-Glucono-1,5-lactone 6-phosphate + NADPH + H+ (R02736, EC 1.1.1.363, 1.1.1.49). Catalysed by glucose-6-phosphate 1-dehydrogenase: zwf (NLK61_03860), zwf (NLK61_19760). Alternatively: beta-D-Glucose 6-phosphate + NAD+ <=> D-Glucono-1,5-lactone 6-phosphate + NADH + H+ (R10907, EC 1.1.1.363). Catalysed by glucose-6-phosphate 1-dehydrogenase: zwf.
2. D-Glucono-1,5-lactone 6-phosphate <=> 6-Phospho-D-gluconate. D-Glucono-1,5-lactone 6-phosphate + H2O <=> 6-Phospho-D-gluconate (R02035, EC 3.1.1.31). Catalysed by 6-phosphogluconolactonase: pgl (NLK61_19765).
3. 6-Phospho-D-gluconate <=> D-Ribulose 5-phosphate. 6-Phospho-D-gluconate + NADP+ <=> D-Ribulose 5-phosphate + CO2 + NADPH + H+ (R01528, EC 1.1.1.44). Catalysed by 6-phosphogluconate dehydrogenase: gnd (NLK61_03865). Alternatively: 6-Phospho-D-gluconate + NAD+ <=> D-Ribulose 5-phosphate + CO2 + NADH + H+ (R10221, EC 1.1.1.343). Catalysed by 6-phosphogluconate dehydrogenase: gnd.
4. D-Ribulose 5-phosphate <=> D-Xylulose 5-phosphate (R01529, EC 5.1.3.1). Catalysed by ribulose-phosphate 3-epimerase: rpe (NLK61_16535).
5. From the product of step 3: D-Ribulose 5-phosphate <=> D-Ribose 5-phosphate. D-Ribose 5-phosphate <=> D-Ribulose 5-phosphate (R01056, EC 5.3.1.6). Catalysed by ribose 5-phosphate isomerase A: rpiA (NLK61_15150).
6. D-Ribose 5-phosphate + D-Xylulose 5-phosphate <=> Sedoheptulose 7-phosphate + D-Glyceraldehyde 3-phosphate. Sedoheptulose 7-phosphate + D-Glyceraldehyde 3-phosphate <=> D-Ribose 5-phosphate + D-Xylulose 5-phosphate (R01641, EC 2.2.1.1). Catalysed by transketolase: NLK61_25535.
7. Sedoheptulose 7-phosphate + D-Glyceraldehyde 3-phosphate <=> D-Erythrose 4-phosphate + D-Fructose 6-phosphate (R08575, EC 2.2.1.2). Catalysed by transaldolase: tal (NLK61_01735).
8. D-Erythrose 4-phosphate + D-Xylulose 5-phosphate <=> D-Fructose 6-phosphate + D-Glyceraldehyde 3-phosphate. D-Fructose 6-phosphate + D-Glyceraldehyde 3-phosphate <=> D-Erythrose 4-phosphate + D-Xylulose 5-phosphate (R01067, EC 2.2.1.1). Catalysed by transketolase: NLK61_25535.
9. D-Fructose 6-phosphate <=> alpha-D-Glucose 6-phosphate. alpha-D-Glucose 6-phosphate <=> D-Fructose 6-phosphate (R13199, EC 5.3.1.9). Catalysed by glucose-6-phosphate isomerase: pgi (NLK61_17570).
10. alpha-D-Glucose 6-phosphate <=> beta-D-Glucose 6-phosphate (R02739, EC 5.3.1.9). Catalysed by glucose-6-phosphate isomerase: pgi.

Reaction sequence 2 (genes listed for only part of it):
1. Oxaloacetate + Propanoyl-CoA <=> 2-Methylcitrate. 2-Methylcitrate + CoA <=> Propanoyl-CoA + Oxaloacetate + H2O (R00931, EC 2.3.3.5). Catalysed by 2-methylcitrate synthase: prpC (NLK61_05615).
2. 2-Methylcitrate <=> 2-Methyl-trans-aconitate. 2-Methylcitrate <=> 2-Methyl-trans-aconitate + H2O (R11263, EC 4.2.1.117). Catalysed by 2-methylcitrate dehydratase (2-methyl-trans-aconitate forming): acnD (NLK61_05610).
3. 2-Methyl-trans-aconitate <=> (Z)-But-2-ene-1,2,3-tricarboxylate (R11264, EC 5.3.3.-). Catalysed by 2-methylaconitate isomerase: prpF (NLK61_05605).
4. (Z)-But-2-ene-1,2,3-tricarboxylate <=> (2S,3R)-3-Hydroxybutane-1,2,3-tricarboxylate. (2S,3R)-3-Hydroxybutane-1,2,3-tricarboxylate <=> (Z)-But-2-ene-1,2,3-tricarboxylate + H2O (R04425, EC 4.2.1.99). Catalysed by aconitate hydratase 2 / 2-methylisocitrate dehydratase: acnB (NLK61_22970); aconitate hydratase A / 2-methylisocitrate dehydratase: acnA (NLK61_04520).
5. (2S,3R)-3-Hydroxybutane-1,2,3-tricarboxylate <=> Succinate. (2S,3R)-3-Hydroxybutane-1,2,3-tricarboxylate <=> Pyruvate + Succinate (R00409, EC 4.1.3.30). Catalysed by isocitrate/methylisocitrate lyase: aceA (NLK61_03630); methylisocitrate lyase: prpB (NLK61_05620).
6. Succinate <=> Fumarate. Quinone + Succinate <=> Hydroquinone + Fumarate (R02164, EC 1.3.5.1). Catalysed by succinate dehydrogenase flavoprotein subunit: sdhA (NLK61_06025); succinate dehydrogenase cytochrome b subunit: sdhC (NLK61_06035); succinate dehydrogenase membrane anchor subunit: sdhD (NLK61_06030).
7. Fumarate <=> (S)-Malate. Reaction R01082.
8. (S)-Malate <=> Oxaloacetate. (S)-Malate + Quinone <=> Oxaloacetate + Hydroquinone (R00361, EC 1.1.5.4). Catalysed by malate dehydrogenase (quinone): mqo (NLK61_00865), mqo (NLK61_08625).

Reaction sequence 3 (genes listed for only part of it):
1. Catechol <=> cis,cis-Muconate. Catechol + Oxygen <=> cis,cis-Muconate (R00817, EC 1.13.11.1). Catalysed by catechol 1,2-dioxygenase: catA (NLK61_01560), catA (NLK61_03280).
2. cis,cis-Muconate <=> (S)-5-Oxo-2,5-dihydrofuran-2-acetate. Reaction R06989.
3. (S)-5-Oxo-2,5-dihydrofuran-2-acetate <=> 2-Oxo-2,3-dihydrofuran-5-acetate (R06990, EC 5.3.3.4). Catalysed by muconolactone D-isomerase: catC (NLK61_01565).
4. 2-Oxo-2,3-dihydrofuran-5-acetate <=> 3-Oxoadipate. 2-Oxo-2,3-dihydrofuran-5-acetate + H2O <=> 3-Oxoadipate (R02991, EC 3.1.1.24). Catalysed by 3-oxoadipate enol-lactonase: NLK61_21440.

Reaction sequence 4 (genes listed for only part of it):
1. Sulfate <=> Adenylyl sulfate. ATP + Sulfate <=> Diphosphate + Adenylyl sulfate (R00529, EC 2.7.7.4). Catalysed by bifunctional enzyme CysN/CysC: cysN (NLK61_18355); sulfate adenylyltransferase subunit 2: cysD (NLK61_18350).
2. Adenylyl sulfate <=> 3'-Phosphoadenylyl sulfate. ATP + Adenylyl sulfate <=> ADP + 3'-Phosphoadenylyl sulfate (R00509, EC 2.7.1.25). Catalysed by adenylylsulfate kinase: cysC (NLK61_12565); bifunctional enzyme CysN/CysC: cysN.
3. 3'-Phosphoadenylyl sulfate <=> Sulfite. Reaction R02021.
4. Sulfite <=> Hydrogen sulfide. Reaction R00858 or R00859.

Reaction sequence 5:
1. Anthranilate <=> Catechol. Anthranilate + Oxygen + NADH + H+ <=> Catechol + Ammonia + CO2 + NAD+ (R00823, EC 1.14.12.1). Catalysed by anthranilate 1,2-dioxygenase (deaminating, decarboxylating) large subunit: antA (NLK61_03265); anthranilate 1,2-dioxygenase (deaminating, decarboxylating) small subunit: antB (NLK61_03270); anthranilate 1,2-dioxygenase reductase component: antC (NLK61_03275). Alternatively: Anthranilate + Oxygen + NADPH + H+ <=> Catechol + Ammonia + CO2 + NADP+ (R00825, EC 1.14.12.1). Catalysed by anthranilate 1,2-dioxygenase (deaminating, decarboxylating) large subunit: antA; anthranilate 1,2-dioxygenase (deaminating, decarboxylating) small subunit: antB; anthranilate 1,2-dioxygenase reductase component: antC.

Reaction sequence 6 (genes listed for only part of it):
1. CO2 + D-Ribulose 1,5-bisphosphate <=> 3-Phospho-D-glycerate. Reaction R00024.
2. 3-Phospho-D-glycerate <=> 3-Phospho-D-glyceroyl phosphate. Reaction R01512.
3. 3-Phospho-D-glyceroyl phosphate <=> D-Glyceraldehyde 3-phosphate. Reaction R01061 or R01063.
4. D-Glyceraldehyde 3-phosphate <=> Glycerone phosphate (R01015, EC 5.3.1.1). Catalysed by triosephosphate isomerase (TIM): tpiA (NLK61_17495).
5. D-Glyceraldehyde 3-phosphate + Glycerone phosphate <=> D-Fructose 1,6-bisphosphate. D-Fructose 1,6-bisphosphate <=> Glycerone phosphate + D-Glyceraldehyde 3-phosphate (R01068, EC 4.1.2.13). Catalysed by fructose-bisphosphate aldolase, class II: fba (NLK61_15735).
6. D-Fructose 1,6-bisphosphate <=> D-Fructose 6-phosphate. Reaction R00762.
7. D-Fructose 6-phosphate + D-Glyceraldehyde 3-phosphate <=> D-Erythrose 4-phosphate + D-Xylulose 5-phosphate. Reaction R01067 (NLK61_25535), as in step 8 of reaction sequence 1.
8. D-Erythrose 4-phosphate + Glycerone phosphate <=> Sedoheptulose 1,7-bisphosphate. Sedoheptulose 1,7-bisphosphate <=> Glycerone phosphate + D-Erythrose 4-phosphate (R01829, EC 4.1.2.13). Catalysed by fructose-bisphosphate aldolase, class II: fba.
9. From the product of step 7: D-Erythrose 4-phosphate + D-Fructose 6-phosphate <=> Sedoheptulose 7-phosphate + D-Glyceraldehyde 3-phosphate. Reaction R08575 (tal), as in step 7 of reaction sequence 1.
10. From the product of step 8: Sedoheptulose 1,7-bisphosphate <=> Sedoheptulose 7-phosphate. Reaction R01845.
11. Sedoheptulose 7-phosphate + D-Glyceraldehyde 3-phosphate <=> D-Ribose 5-phosphate + D-Xylulose 5-phosphate. Reaction R01641 (NLK61_25535), as in step 6 of reaction sequence 1.
12. D-Ribose 5-phosphate <=> D-Ribulose 5-phosphate. Reaction R01056 (rpiA), as in step 5 of reaction sequence 1.
13. From the product of step 11: D-Xylulose 5-phosphate <=> D-Ribulose 5-phosphate. Reaction R01529 (rpe), as in step 4 of reaction sequence 1.
14. D-Ribulose 5-phosphate <=> D-Ribulose 1,5-bisphosphate. Reaction R01523.

Reaction sequence 7 (genes listed for only part of it):
1. 3,4-Dihydroxyphenylacetate <=> 2-Hydroxy-5-carboxymethylmuconate semialdehyde. 3,4-Dihydroxyphenylacetate + Oxygen <=> 2-Hydroxy-5-carboxymethylmuconate semialdehyde (R03303, EC 1.13.11.15). Catalysed by 3,4-dihydroxyphenylacetate 2,3-dioxygenase: hpaD (NLK61_02545).
2. 2-Hydroxy-5-carboxymethylmuconate semialdehyde <=> 5-Carboxymethyl-2-hydroxymuconate. 2-Hydroxy-5-carboxymethylmuconate semialdehyde + NAD+ + H2O <=> 5-Carboxymethyl-2-hydroxymuconate + NADH + H+ (R04418, EC 1.2.1.60). Catalysed by 5-carboxymethyl-2-hydroxymuconic-semialdehyde dehydrogenase: hpaE (NLK61_02540).
3. 5-Carboxymethyl-2-hydroxymuconate <=> 5-Carboxy-2-oxohept-3-enedioate. Reaction R04379.
4. 5-Carboxy-2-oxohept-3-enedioate <=> 2-Hydroxyhepta-2,4-dienedioate. 5-Carboxy-2-oxohept-3-enedioate <=> 2-Hydroxyhepta-2,4-dienedioate + CO2 (R04380, EC 4.1.1.68). Catalysed by 5-oxopent-3-ene-1,2,5-tricarboxylate decarboxylase / 2-hydroxyhepta-2,4-diene-1,7-dioate isomerase: NLK61_02535.
5. 2-Hydroxyhepta-2,4-dienedioate <=> 2-Oxohept-3-enedioate. 2-Oxohept-3-enedioate <=> 2-Hydroxyhepta-2,4-dienedioate (R04134, EC 5.3.3.-). Catalysed by 5-oxopent-3-ene-1,2,5-tricarboxylate decarboxylase / 2-hydroxyhepta-2,4-diene-1,7-dioate isomerase: NLK61_02535.

Further reactions:
  Acetyl-CoA <=> Malonyl-CoA. ATP + Acetyl-CoA + HCO3- <=> ADP + Orthophosphate + Malonyl-CoA (R00742, EC 6.4.1.2). Catalysed by acetyl-CoA carboxylase carboxyl transferase subunit beta: accD (NLK61_23525); acetyl-CoA carboxylase biotin carboxyl carrier protein: NLK61_24685.
  3-Hydroxypropionyl-CoA <=> Propenoyl-CoA. 3-Hydroxypropionyl-CoA <=> Propenoyl-CoA + H2O (R03045, EC 4.2.1.17). Catalysed by 3-hydroxyacyl-CoA dehydrogenase / enoyl-CoA hydratase / 3-hydroxybutyryl-CoA epimerase / enoyl-CoA isomerase: fadB (NLK61_22840).
  Propenoyl-CoA <=> Propanoyl-CoA. Propanoyl-CoA + NADP+ <=> Propenoyl-CoA + NADPH + H+ (R00919, EC 1.3.1.-). Catalysed by acrylyl-CoA reductase (NADPH): NLK61_27310.
  (S)-Methylmalonyl-CoA <=> (R)-Methylmalonyl-CoA. (R)-Methylmalonyl-CoA <=> (S)-Methylmalonyl-CoA (R02765, EC 5.1.99.1). Catalysed by methylmalonyl-CoA/ethylmalonyl-CoA epimerase: NLK61_00920.
  Crotonoyl-CoA <=> (S)-3-Hydroxybutanoyl-CoA. (S)-3-Hydroxybutanoyl-CoA <=> Crotonoyl-CoA + H2O (R03026, EC 4.2.1.17). Catalysed by 3-hydroxyacyl-CoA dehydrogenase / enoyl-CoA hydratase / 3-hydroxybutyryl-CoA epimerase / enoyl-CoA isomerase: fadB.
  (S)-3-Hydroxybutanoyl-CoA <=> Acetoacetyl-CoA. (S)-3-Hydroxybutanoyl-CoA + NAD+ <=> Acetoacetyl-CoA + NADH + H+ (R01975, EC 1.1.1.35). Catalysed by 3-hydroxyacyl-CoA dehydrogenase / enoyl-CoA hydratase / 3-hydroxybutyryl-CoA epimerase / enoyl-CoA isomerase: fadB.
  Acetoacetyl-CoA <=> Acetyl-CoA. 2 Acetyl-CoA <=> CoA + Acetoacetyl-CoA (R00238, EC 2.3.1.9). Catalysed by acetyl-CoA C-acetyltransferase: NLK61_28050.
  Pyruvate <=> Phosphoenolpyruvate. ATP + Pyruvate + H2O <=> AMP + Phosphoenolpyruvate + Orthophosphate (R00199, EC 2.7.9.2). Catalysed by pyruvate, water dikinase: ppsA (NLK61_05595).
  Phosphoenolpyruvate <=> Oxaloacetate. Orthophosphate + Oxaloacetate <=> H2O + Phosphoenolpyruvate + CO2 (R00345, EC 4.1.1.31). Catalysed by phosphoenolpyruvate carboxylase: ppc (NLK61_07495).
  Pyruvate <=> Oxaloacetate. ATP + Pyruvate + HCO3- <=> ADP + Orthophosphate + Oxaloacetate (R00344, EC 6.4.1.1). Catalysed by pyruvate carboxylase subunit B: oadA (NLK61_13650).
  Succinate <=> Succinyl-CoA. ATP + Succinate + CoA <=> ADP + Orthophosphate + Succinyl-CoA (R00405, EC 6.2.1.5). Catalysed by succinyl-CoA synthetase alpha subunit: sucD (NLK61_05995); succinyl-CoA synthetase beta subunit: sucC (NLK61_06000).
  Isocitrate <=> cis-Aconitate. Isocitrate <=> cis-Aconitate + H2O (R01900, EC 4.2.1.3). Catalysed by aconitate hydratase 2 / 2-methylisocitrate dehydratase: acnB; aconitate hydratase A / 2-methylisocitrate dehydratase: acnA.
  cis-Aconitate <=> Citrate. Citrate <=> cis-Aconitate + H2O (R01325, EC 4.2.1.3). Catalysed by aconitate hydratase 2 / 2-methylisocitrate dehydratase: acnB; aconitate hydratase A / 2-methylisocitrate dehydratase: acnA.
  (2S)-Ethylmalonyl-CoA <=> (2R)-Ethylmalonyl-CoA (R09979, EC 5.1.99.1). Catalysed by methylmalonyl-CoA/ethylmalonyl-CoA epimerase: NLK61_00920.
  Oxaloacetate + Acetyl-CoA <=> Citrate. Citrate + CoA <=> Acetyl-CoA + H2O + Oxaloacetate (R00351, EC 2.3.3.1, 2.3.3.5). Catalysed by citrate synthase: gltA (NLK61_06040); 2-methylcitrate synthase: prpC.
  2-Oxoglutarate <=> L-Glutamate. L-Glutamate + NADP+ + H2O <=> 2-Oxoglutarate + Ammonia + NADPH + H+ (R00248, EC 1.4.1.13, 1.4.1.4). Catalysed by glutamate dehydrogenase (NADP+): gdhA (NLK61_09205); glutamate synthase (NADPH) large chain: gltB (NLK61_11245).
  5-Aminopentanoate <=> 5-Oxopentanoate. 5-Aminopentanoate + 2-Oxoglutarate <=> 5-Oxopentanoate + L-Glutamate (R02274, EC 2.6.1.48). Catalysed by 4-aminobutyrate aminotransferase / (S)-3-amino-2-methylpropionate transaminase / 5-aminovalerate transaminase: gabT (NLK61_20705); 5-aminovalerate/4-aminobutyrate aminotransferase: gabT (NLK61_12480).
  (S)-2-Hydroxyglutarate <=> 2-Oxoglutarate. (S)-2-Hydroxyglutarate + Quinone <=> 2-Oxoglutarate + Hydroquinone (R12217, EC 1.1.5.13). Catalysed by (S)-2-hydroxyglutarate dehydrogenase: lhgO (NLK61_03365).
  2-Phospho-D-glycerate <=> Phosphoenolpyruvate. 2-Phospho-D-glycerate <=> Phosphoenolpyruvate + H2O (R00658, EC 4.2.1.11). Catalysed by enolase 1/2/3: eno (NLK61_07215).
  5-Carboxy-2-pentenoyl-CoA <=> (3S)-3-Hydroxyadipyl-CoA. 5-Carboxy-2-pentenoyl-CoA + H2O <=> (3S)-3-Hydroxyadipyl-CoA (R06942, EC 4.2.1.17). Catalysed by 3-hydroxyacyl-CoA dehydrogenase / enoyl-CoA hydratase / 3-hydroxybutyryl-CoA epimerase / enoyl-CoA isomerase: fadB.
  (3S)-3-Hydroxyadipyl-CoA <=> 3-Oxoadipyl-CoA. (3S)-3-Hydroxyadipyl-CoA + NAD+ <=> 3-Oxoadipyl-CoA + NADH + H+ (R06941, EC 1.1.1.35). Catalysed by 3-hydroxyacyl-CoA dehydrogenase / enoyl-CoA hydratase / 3-hydroxybutyryl-CoA epimerase / enoyl-CoA isomerase: fadB.
  3-Oxoadipyl-CoA <=> Succinyl-CoA. Succinyl-CoA + Acetyl-CoA <=> CoA + 3-Oxoadipyl-CoA (R00829, EC 2.3.1.174). Catalysed by 3-oxoadipyl-CoA thiolase: pcaF (NLK61_06450).
  Acetyl phosphate <=> Acetyl-CoA. Acetyl-CoA + Orthophosphate <=> CoA + Acetyl phosphate (R00230, EC 2.3.1.8). Catalysed by phosphate acetyltransferase: pta (NLK61_18365).
  Acetate <=> Acetyl-CoA. ATP + Acetate + CoA <=> AMP + Diphosphate + Acetyl-CoA (R00235, EC 6.2.1.1). Catalysed by acetyl-CoA synthetase: NLK61_01120.
  10-Formyltetrahydrofolate <=> 5,10-Methenyltetrahydrofolate. 5,10-Methenyltetrahydrofolate + H2O <=> 10-Formyltetrahydrofolate + H+ (R01655, EC 3.5.4.9). Catalysed by methylenetetrahydrofolate dehydrogenase (NADP+) / methenyltetrahydrofolate cyclohydrolase: folD (NLK61_01320), folD (NLK61_23040), folD (NLK61_25330).
  5,10-Methenyltetrahydrofolate <=> 5,10-Methylenetetrahydrofolate. 5,10-Methylenetetrahydrofolate + NADP+ <=> 5,10-Methenyltetrahydrofolate + NADPH (R01220, EC 1.5.1.5). Catalysed by methylenetetrahydrofolate dehydrogenase (NADP+) / methenyltetrahydrofolate cyclohydrolase: folD.
  Cadaverine <=> 5-Aminopentanal. Cadaverine + 2-Oxoglutarate <=> 5-Aminopentanal + L-Glutamate (R12214, EC 2.6.1.82). Catalysed by putrescine aminotransferase: NLK61_02145.
  D-Galactonate <=> 2-Dehydro-3-deoxy-D-galactonate. D-Galactonate <=> 2-Dehydro-3-deoxy-D-galactonate + H2O (R03033, EC 4.2.1.6). Catalysed by galactonate dehydratase: dgoD (NLK61_17930).
  4-Phospho-L-aspartate <=> L-Aspartate 4-semialdehyde. L-Aspartate 4-semialdehyde + Orthophosphate + NADP+ <=> 4-Phospho-L-aspartate + NADPH + H+ (R02291, EC 1.2.1.11). Catalysed by aspartate-semialdehyde dehydrogenase: asd (NLK61_23500).
  3-Oxopropanoate <=> Acetyl-CoA. 3-Oxopropanoate + CoA + NAD+ <=> Acetyl-CoA + CO2 + NADH + H+ (R00705, EC 1.2.1.18, 1.2.1.27). Catalysed by malonate-semialdehyde dehydrogenase (acetylating) / methylmalonate-semialdehyde dehydrogenase: NLK61_09985.
  3-Oxopropanoate <=> Acetyl-CoA. 3-Oxopropanoate + CoA + NADP+ <=> Acetyl-CoA + CO2 + NADPH + H+ (R00706, EC 1.2.1.18). Catalysed by malonate-semialdehyde dehydrogenase (acetylating) / methylmalonate-semialdehyde dehydrogenase: NLK61_09985.
  6-Phospho-D-gluconate <=> 2-Dehydro-3-deoxy-6-phospho-D-gluconate. 6-Phospho-D-gluconate <=> 2-Dehydro-3-deoxy-6-phospho-D-gluconate + H2O (R02036, EC 4.2.1.12). Catalysed by phosphogluconate dehydratase: edd (NLK61_19695).
  3-(Methylthio)propanoyl-CoA <=> 3-(Methylthio)acryloyl-CoA. 3-(Methylthio)propanoyl-CoA + Acceptor <=> 3-(Methylthio)acryloyl-CoA + Reduced acceptor (R11130, EC 1.3.99.41). Catalysed by 3-(methylsulfanyl)propanoyl-CoA dehydrogenase: NLK61_16285, NLK61_16295.
  Nitrite <=> Ammonia. Ammonia + 3 NAD+ + 2 H2O <=> Nitrite + 3 NADH + 3 H+ (R00787, EC 1.7.1.15). Catalysed by nitrite reductase (NADH) large subunit: nirB (NLK61_27030); nitrite reductase (NADH) small subunit: nirD (NLK61_27025).
  Glycolate <=> Glyoxylate. Glycolate + Oxygen <=> Glyoxylate + Hydrogen peroxide (R00475, EC 1.1.3.15). Catalysed by glycolate dehydrogenase FAD-linked subunit: glcD (NLK61_25215); glycolate dehydrogenase FAD-binding subunit: glcE (NLK61_25220); glycolate dehydrogenase iron-sulfur subunit: glcF (NLK61_25225).
  Glycolate <=> Glyoxylate. Glycolate + Acceptor <=> Glyoxylate + Reduced acceptor (R00476, EC 1.1.99.14). Catalysed by glycolate dehydrogenase FAD-linked subunit: glcD; glycolate dehydrogenase FAD-binding subunit: glcE; glycolate dehydrogenase iron-sulfur subunit: glcF.
  Fumarate + Acetoacetate <=> 4-Fumarylacetoacetate. Acetoacetate + Fumarate <=> 4-Fumarylacetoacetate + H2O (R01364, EC 3.7.1.2). Catalysed by fumarylacetoacetase: fahA (NLK61_18500).
  Pyruvate <=> Phosphoenolpyruvate. ATP + Pyruvate <=> ADP + Phosphoenolpyruvate (R00200, EC 2.7.1.40). Catalysed by pyruvate kinase: pyk (NLK61_20800).
  Phosphonoacetaldehyde <=> Acetaldehyde. Phosphonoacetaldehyde + H2O <=> Acetaldehyde + Orthophosphate (R00747, EC 3.11.1.1). Catalysed by phosphonoacetaldehyde hydrolase: NLK61_23165.
  Pyruvate <=> Acetyl-CoA. Pyruvate + CoA + NAD+ <=> Acetyl-CoA + CO2 + NADH + H+ (R00209, EC 1.2.1.104). Catalysed by pyruvate dehydrogenase E1 component: aceE (NLK61_02810), aceE (NLK61_10965), mdeB (NLK61_24385); dihydrolipoyl dehydrogenase: lpdA (NLK61_03210), lpdA (NLK61_06005); pyruvate dehydrogenase E2 component (dihydrolipoyllysine-residue acetyltransferase): aceF (NLK61_10970).
  Pyruvate + Succinate semialdehyde <=> 2,4-Dihydroxyhept-2-enedioate. Succinate semialdehyde + Pyruvate <=> 2,4-Dihydroxyhept-2-enedioate (R01647, EC 4.1.2.52). Catalysed by 4-hydroxy-2-oxoheptanedioate aldolase: hpaI (NLK61_02565), hpaI (NLK61_02975).
  4-Methylcatechol <=> 3-Methyl-cis,cis-hexadienedioate. 4-Methylcatechol + Oxygen <=> 3-Methyl-cis,cis-hexadienedioate (R05299, EC 1.13.11.1). Catalysed by catechol 1,2-dioxygenase: catA.
  L-Glutamate <=> L-Glutamine. 2 L-Glutamate + NADP+ <=> L-Glutamine + 2-Oxoglutarate + NADPH + H+ (R00114, EC 1.4.1.13). Catalysed by glutamate synthase (NADPH) large chain: gltB.
  2-Oxoglutarate <=> Succinyl-CoA. 2-Oxoglutarate + CoA + NAD+ <=> Succinyl-CoA + CO2 + NADH + H+ (R08549, EC 1.2.1.105). Catalysed by dihydrolipoyl dehydrogenase: lpdA; 2-oxoglutarate dehydrogenase E2 component (dihydrolipoamide succinyltransferase): odhB (NLK61_06010).
  4-Aminobutanoate <=> Succinate semialdehyde. 4-Aminobutanoate + 2-Oxoglutarate <=> Succinate semialdehyde + L-Glutamate (R01648, EC 2.6.1.19). Catalysed by 4-aminobutyrate aminotransferase / (S)-3-amino-2-methylpropionate transaminase / 5-aminovalerate transaminase: gabT; 5-aminovalerate/4-aminobutyrate aminotransferase: gabT.
  L-Glutamate <=> L-Glutamyl-tRNA(Glu). tRNA(Glu) + L-Glutamate + ATP <=> L-Glutamyl-tRNA(Glu) + Diphosphate + AMP (R05578, EC 6.1.1.17). Catalysed by glutamyl-tRNA synthetase: gltX (NLK61_23420).
  L-Glutamyl-tRNA(Glu) <=> (S)-4-Amino-5-oxopentanoate. L-Glutamyl-tRNA(Glu) + NADPH + H+ <=> (S)-4-Amino-5-oxopentanoate + tRNA(Glu) + NADP+ (R04109, EC 1.2.1.70). Catalysed by glutamyl-tRNA reductase: hemA (NLK61_18030).
  5-Aminolevulinate <=> Porphobilinogen. 2 5-Aminolevulinate <=> Porphobilinogen + 2 H2O (R00036, EC 4.2.1.24). Catalysed by porphobilinogen synthase: hemB (NLK61_00240), hemB (NLK61_14790).
  Porphobilinogen <=> Hydroxymethylbilane. 4 Porphobilinogen + H2O <=> Hydroxymethylbilane + 4 Ammonia (R00084, EC 2.5.1.61). Catalysed by hydroxymethylbilane synthase: hemC (NLK61_14685).
  Uroporphyrinogen III <=> Precorrin 2. 2 S-Adenosyl-L-methionine + Uroporphyrinogen III <=> 2 S-Adenosyl-L-homocysteine + Precorrin 2 (R03194, EC 2.1.1.107). Catalysed by uroporphyrin-III C-methyltransferase / precorrin-2 dehydrogenase / sirohydrochlorin ferrochelatase: cysG (NLK61_23790).
  Precorrin 2 <=> Sirohydrochlorin. Precorrin 2 + NAD+ <=> Sirohydrochlorin + NADH + H+ (R03947, EC 1.3.1.76). Catalysed by uroporphyrin-III C-methyltransferase / precorrin-2 dehydrogenase / sirohydrochlorin ferrochelatase: cysG.
  Isocitrate <=> Glyoxylate. Isocitrate <=> Succinate + Glyoxylate (R00479, EC 4.1.3.1). Catalysed by isocitrate/methylisocitrate lyase: aceA.
  D-Glyceraldehyde 3-phosphate <=> 3-Phospho-D-glycerate. D-Glyceraldehyde 3-phosphate + NADP+ + H2O <=> 3-Phospho-D-glycerate + NADPH + H+ (R01058, EC 1.2.1.9). Catalysed by glyceraldehyde-3-phosphate dehydrogenase (NADP+): NLK61_25925.
  2-Phospho-D-glycerate <=> 3-Phospho-D-glycerate (R01518, EC 5.4.2.12). Catalysed by 2,3-bisphosphoglycerate-independent phosphoglycerate mutase: gpmI (NLK61_11645).
  alpha-D-Glucose 6-phosphate <=> beta-D-Fructose 6-phosphate (R02740, EC 5.3.1.9). Catalysed by glucose-6-phosphate isomerase: pgi.
  Homogentisate <=> 4-Maleylacetoacetate. Homogentisate + Oxygen <=> 4-Maleylacetoacetate (R02519, EC 1.13.11.5). Catalysed by homogentisate 1,2-dioxygenase: hmgA (NLK61_18495).
  4-Maleylacetoacetate <=> 4-Fumarylacetoacetate (R03181, EC 5.2.1.2). Catalysed by maleylacetoacetate isomerase: maiA (NLK61_18505).
  4-Hydroxybenzoate <=> Phenol. 4-Hydroxybenzoate <=> Phenol + CO2 (R01238, EC 4.1.1.61). Catalysed by flavin prenyltransferase: ubiX (NLK61_09825).
  3,4-Dihydroxybenzoate <=> 3-Carboxy-cis,cis-muconate. 3,4-Dihydroxybenzoate + Oxygen <=> 3-Carboxy-cis,cis-muconate (R01631, EC 1.13.11.3). Catalysed by protocatechuate 3,4-dioxygenase, alpha subunit: pcaG (NLK61_09380); protocatechuate 3,4-dioxygenase, beta subunit: pcaH (NLK61_09385).
  Formate <=> CO2. Formate + NAD+ <=> H+ + CO2 + NADH (R00519, EC 1.17.1.9). Catalysed by formate dehydrogenase major subunit: fdhF (NLK61_08030); formate dehydrogenase iron-sulfur subunit: NLK61_08025; formate dehydrogenase subunit gamma: NLK61_08020.
  4-Hydroxybenzoate <=> 3,4-Dihydroxybenzoate. 4-Hydroxybenzoate + Oxygen + NADPH + H+ <=> 3,4-Dihydroxybenzoate + NADP+ + H2O (R01298, EC 1.14.13.2). Catalysed by p-hydroxybenzoate 3-monooxygenase: pobA (NLK61_06285).
  4-Hydroxybenzoate <=> 4-Hydroxybenzoyl-CoA. 4-Hydroxybenzoyl-CoA + H2O <=> 4-Hydroxybenzoate + CoA (R01301, EC 3.1.2.23). Catalysed by 4-hydroxybenzoyl-CoA thioesterase: ybgC (NLK61_20980).
  S-Formylglutathione <=> Formate. S-Formylglutathione + H2O <=> Formate + Glutathione (R00527, EC 3.1.2.12). Catalysed by S-formylglutathione hydrolase: fghA (NLK61_07190).
  D-Gluconic acid <=> 6-Phospho-D-gluconate. ATP + D-Gluconic acid <=> ADP + 6-Phospho-D-gluconate (R01737, EC 2.7.1.12). Catalysed by gluconokinase: NLK61_19860.
  2-Oxohept-3-enedioate <=> 2,4-Dihydroxyhept-2-enedioate. 2-Oxohept-3-enedioate + H2O <=> 2,4-Dihydroxyhept-2-enedioate (R04132, EC 4.2.1.-). Catalysed by 2-oxo-hept-3-ene-1,7-dioate hydratase: hpaH (NLK61_02560).
  3-Hydroxypimeloyl-CoA <=> 3-Oxopimeloyl-CoA. 3-Hydroxypimeloyl-CoA + NAD+ <=> 3-Oxopimeloyl-CoA + NADH + H+ (R05305, EC 1.1.1.35). Catalysed by 3-hydroxyacyl-CoA dehydrogenase / enoyl-CoA hydratase / 3-hydroxybutyryl-CoA epimerase / enoyl-CoA isomerase: fadB.
  5-Hydroxyisourate <=> 5-Hydroxy-2-oxo-4-ureido-2,5-dihydro-1H-imidazole-5-carboxylate. 5-Hydroxyisourate + H2O <=> 5-Hydroxy-2-oxo-4-ureido-2,5-dihydro-1H-imidazole-5-carboxylate (R06601, EC 3.5.2.17). Catalysed by 5-hydroxyisourate hydrolase: uraH (NLK61_22225).
  (S)-Allantoin <=> Allantoate. (S)-Allantoin + H2O <=> Allantoate (R02425, EC 3.5.2.5). Catalysed by allantoinase: puuE (NLK61_22220).
  Allantoate <=> (S)-Ureidoglycolate + Urea. Allantoate + H2O <=> (S)-Ureidoglycolate + Urea (R02422, EC 3.5.3.4). Catalysed by allantoicase: alc (NLK61_22210).
  Urea <=> HCO3- + Ammonia. Urea + 2 H2O <=> HCO3- + 2 Ammonia (R13420, EC 3.5.1.5). Catalysed by urease subunit alpha: ureC (NLK61_10455); urease subunit gamma: ureA (NLK61_10435).
  (S)-Allantoin <=> (R)(-)-Allantoin (R03925, EC 5.1.99.3). Catalysed by allantoin racemase: NLK61_04900.
  Acrylic acid <=> Acrylamide. Acrylic acid + Ammonia <=> Acrylamide + H2O (R05551, EC 3.5.1.4). Catalysed by amidase: NLK61_01400.
  Acrylamide <=> Acrylonitrile. Acrylamide <=> Acrylonitrile + H2O (R05379, EC 4.2.1.84). Catalysed by nitrile hydratase subunit alpha: nthA (NLK61_05735); nitrile hydratase subunit beta: nthB (NLK61_05740).
  3'-Phosphoadenylyl sulfate <=> Adenylyl sulfate. 3'-Phosphoadenylyl sulfate + H2O <=> Adenylyl sulfate + Orthophosphate (R00508, EC 3.1.3.7). Catalysed by 3'(2'), 5'-bisphosphate nucleotidase: cysQ (NLK61_11970).
  Thiosulfate <=> Sulfite. Thiosulfate + Cyanide ion <=> Sulfite + Thiocyanate (R01931, EC 2.8.1.1). Catalysed by thiosulfate/3-mercaptopyruvate sulfurtransferase: NLK61_15370; thiosulfate sulfurtransferase: glpE (NLK61_16450).
  D-Glucose 1-phosphate <=> UDP-glucose. UTP + D-Glucose 1-phosphate <=> Diphosphate + UDP-glucose (R00289, EC 2.7.7.9). Catalysed by UTP--glucose-1-phosphate uridylyltransferase: galU (NLK61_00415).
  O-Phospho-L-serine <=> L-Serine. O-Phospho-L-serine + H2O <=> L-Serine + Orthophosphate (R00582, EC 3.1.3.3). Catalysed by phosphoserine phosphatase: serB (NLK61_10780).
  D-Fructose 1-phosphate <=> Glycerone phosphate. D-Fructose 1-phosphate <=> Glycerone phosphate + D-Glyceraldehyde (R02568, EC 4.1.2.13). Catalysed by fructose-bisphosphate aldolase, class II: fba.
  beta-D-Glucose <=> beta-D-Glucose 6-phosphate. ATP + beta-D-Glucose <=> ADP + beta-D-Glucose 6-phosphate (R01600, EC 2.7.1.2). Catalysed by glucokinase: NLK61_19700.
  alpha-D-Glucose <=> alpha-D-Glucose 6-phosphate. ATP + alpha-D-Glucose <=> ADP + alpha-D-Glucose 6-phosphate (R01786, EC 2.7.1.2). Catalysed by glucokinase: NLK61_19700.
  D-Glucose 1-phosphate <=> alpha-D-Glucose 6-phosphate (R00959, EC 5.4.2.2). Catalysed by phosphoglucomutase: pgm (NLK61_26720); phosphomannomutase / phosphoglucomutase: algC (NLK61_14105).
  Butanoyl-CoA <=> Crotonoyl-CoA. Butanoyl-CoA + NAD+ <=> Crotonoyl-CoA + NADH + H+ (R01171, EC 1.3.1.44). Catalysed by enoyl-[acyl-carrier protein] reductase / trans-2-enoyl-CoA reductase (NAD+): fabV (NLK61_01870).
  Pyridoxamine <=> Pyridoxal. Pyridoxamine + H2O + Oxygen <=> Pyridoxal + Ammonia + Hydrogen peroxide (R01710, EC 1.4.3.5). Catalysed by pyridoxamine 5'-phosphate oxidase: pdxH (NLK61_19550).
  Pyridoxine <=> Pyridoxal. Pyridoxine + Oxygen <=> Pyridoxal + Hydrogen peroxide (R01711, EC 1.4.3.5). Catalysed by pyridoxamine 5'-phosphate oxidase: pdxH.
  L-Homoserine <=> O-Phospho-L-homoserine. ATP + L-Homoserine <=> ADP + O-Phospho-L-homoserine (R01771, EC 2.7.1.39). Catalysed by homoserine kinase type II: NLK61_12890.
  O-Phospho-L-homoserine <=> L-Threonine. O-Phospho-L-homoserine + H2O <=> L-Threonine + Orthophosphate (R01466, EC 4.2.3.1). Catalysed by threonine synthase: thrC (NLK61_07670).
  Pectate <=> Digalacturonate. Pectate + H2O <=> Digalacturonate + Pectate (R02360, EC 3.2.1.15). Catalysed by polygalacturonase: NLK61_28370.
  N-Succinyl-LL-2,6-diaminoheptanedioate <=> LL-2,6-Diaminoheptanedioate. N-Succinyl-LL-2,6-diaminoheptanedioate + H2O <=> Succinate + LL-2,6-Diaminoheptanedioate (R02734, EC 3.5.1.18). Catalysed by succinyl-diaminopimelate desuccinylase: dapE (NLK61_07415).
  LL-2,6-Diaminoheptanedioate <=> meso-2,6-Diaminoheptanedioate (R02735, EC 5.1.1.7). Catalysed by diaminopimelate epimerase: dapF (NLK61_01985).
  meso-2,6-Diaminoheptanedioate <=> L-Lysine. meso-2,6-Diaminoheptanedioate <=> L-Lysine + CO2 (R00451, EC 4.1.1.20). Catalysed by diaminopimelate decarboxylase: lysA (NLK61_03240).
  (2E)-5-Methylhexa-2,4-dienoyl-CoA <=> 3-Hydroxy-5-methylhex-4-enoyl-CoA. (2E)-5-Methylhexa-2,4-dienoyl-CoA + H2O <=> 3-Hydroxy-5-methylhex-4-enoyl-CoA (R08093, EC 4.2.1.17). Catalysed by 3-hydroxyacyl-CoA dehydrogenase / enoyl-CoA hydratase / 3-hydroxybutyryl-CoA epimerase / enoyl-CoA isomerase: fadB.
  3-Hydroxy-5-methylhex-4-enoyl-CoA <=> 5-Methyl-3-oxo-4-hexenoyl-CoA. 3-Hydroxy-5-methylhex-4-enoyl-CoA + NAD+ <=> 5-Methyl-3-oxo-4-hexenoyl-CoA + NADH + H+ (R08094, EC 1.1.1.35). Catalysed by 3-hydroxyacyl-CoA dehydrogenase / enoyl-CoA hydratase / 3-hydroxybutyryl-CoA epimerase / enoyl-CoA isomerase: fadB.
  O-Phospho-L-serine <=> 3-Phosphonooxypyruvate. O-Phospho-L-serine + 2-Oxoglutarate <=> 3-Phosphonooxypyruvate + L-Glutamate (R04173, EC 2.6.1.52). Catalysed by phosphoserine aminotransferase: serC (NLK61_22490).
  2,3,4,5-Tetrahydrodipicolinate <=> (2S,4S)-4-Hydroxy-2,3,4,5-tetrahydrodipicolinate. 2,3,4,5-Tetrahydrodipicolinate + NAD+ + H2O <=> (2S,4S)-4-Hydroxy-2,3,4,5-tetrahydrodipicolinate + NADH + H+ (R04198, EC 1.17.1.8). Catalysed by 4-hydroxy-tetrahydrodipicolinate reductase: dapB (NLK61_17445).
  2,3,4,5-Tetrahydrodipicolinate <=> (2S,4S)-4-Hydroxy-2,3,4,5-tetrahydrodipicolinate. 2,3,4,5-Tetrahydrodipicolinate + NADP+ + H2O <=> (2S,4S)-4-Hydroxy-2,3,4,5-tetrahydrodipicolinate + NADPH + H+ (R04199, EC 1.17.1.8). Catalysed by 4-hydroxy-tetrahydrodipicolinate reductase: dapB.
  2,3,4,5-Tetrahydrodipicolinate <=> N-Succinyl-2-L-amino-6-oxoheptanedioate. Succinyl-CoA + 2,3,4,5-Tetrahydrodipicolinate + H2O <=> CoA + N-Succinyl-2-L-amino-6-oxoheptanedioate (R04365, EC 2.3.1.117). Catalysed by 2,3,4,5-tetrahydropyridine-2,6-dicarboxylate N-succinyltransferase: dapD (NLK61_07390).
  N-Succinyl-LL-2,6-diaminoheptanedioate <=> N-Succinyl-2-L-amino-6-oxoheptanedioate. N-Succinyl-LL-2,6-diaminoheptanedioate + 2-Oxoglutarate <=> N-Succinyl-2-L-amino-6-oxoheptanedioate + L-Glutamate (R04475, EC 2.6.1.17). Catalysed by N-succinyldiaminopimelate aminotransferase: dapC (NLK61_07330).
  4-Chlorocatechol <=> 3-Chloro-cis,cis-muconate. 4-Chlorocatechol + Oxygen <=> 3-Chloro-cis,cis-muconate (R04258, EC 1.13.11.1). Catalysed by catechol 1,2-dioxygenase: catA.
  Urea-1-carboxylate <=> CO2. Urea-1-carboxylate + H2O <=> 2 CO2 + 2 Ammonia (R00005, EC 3.5.1.54). Catalysed by allophanate hydrolase: atzF (NLK61_09510).
  N-Cyclohexylformamide <=> Cyclohexyl isocyanide. N-Cyclohexylformamide <=> Cyclohexyl isocyanide + H2O (R05771, EC 4.2.1.103). Catalysed by cyclohexyl-isocyanide hydratase: NLK61_03360.
  Phenylacetonitrile <=> 2-Phenylacetamide. Phenylacetonitrile + H2O <=> 2-Phenylacetamide (R07854, EC 4.2.1.84). Catalysed by nitrile hydratase subunit alpha: nthA; nitrile hydratase subunit beta: nthB.
  2-Phenylacetamide <=> Phenylacetic acid. 2-Phenylacetamide + H2O <=> Phenylacetic acid + Ammonia (R02540, EC 3.5.1.4). Catalysed by amidase: NLK61_01400.
  Bromoxynil <=> 3,5-Dibromo-4-hydroxybenzamide. Bromoxynil + H2O <=> 3,5-Dibromo-4-hydroxybenzamide (R07780, EC 4.2.1.84). Catalysed by nitrile hydratase subunit alpha: nthA; nitrile hydratase subunit beta: nthB.
  Benzonitrile <=> Benzamide. Benzonitrile + H2O <=> Benzamide (R05596, EC 4.2.1.84). Catalysed by nitrile hydratase subunit alpha: nthA; nitrile hydratase subunit beta: nthB.
  Benzamide <=> Benzoate. Benzamide + H2O <=> Benzoate + Ammonia (R05590, EC 3.5.1.4). Catalysed by amidase: NLK61_01400.
  3-Fluorocatechol <=> 2-Fluoro-cis,cis-muconate. 3-Fluorocatechol + Oxygen <=> 2-Fluoro-cis,cis-muconate (R08114, EC 1.13.11.1). Catalysed by catechol 1,2-dioxygenase: catA.
  4-Fluorocatechol <=> 3-Fluoro-cis,cis-muconate. 4-Fluorocatechol + Oxygen <=> 3-Fluoro-cis,cis-muconate (R08115, EC 1.13.11.1). Catalysed by catechol 1,2-dioxygenase: catA.
  Tetrachlorocatechol <=> Tetrachloro-cis,cis-muconate. Tetrachlorocatechol + Oxygen <=> Tetrachloro-cis,cis-muconate (R09134, EC 1.13.11.1). Catalysed by catechol 1,2-dioxygenase: catA.
  Methanesulfonic acid <=> Sulfite. Methanesulfonic acid + Reduced FMN + Oxygen <=> FMN + Sulfite + H2O + Formaldehyde (R10206, EC 1.14.14.34, 1.14.14.5). Catalysed by FMN reductase: ssuE (NLK61_12175); alkanesulfonate monooxygenase: ssuD (NLK61_03805), ssuD (NLK61_12185).

Other genes on the map:
  fdx (NLK61_07915): ferredoxin, 2Fe-2S [K04755]
  sfnG (NLK61_03830): dimethylsulfone monooxygenase [K17228; EC 1.14.14.35]

This pathway is Microbial metabolism in diverse environments - Pseudomonas fuscovaginae.
KEGG pathway pfuv01120
Class: Pathway map

Modules complete in this genome:
  Pentose phosphate pathway (Pentose phosphate cycle) (M00004)
  Pentose phosphate pathway, oxidative phase, glucose-6P => ribulose-5P (M00006)
  Pentose phosphate pathway, non-oxidative phase, fructose-6P => ribose-5P (M00007)
  Entner-Doudoroff pathway, glucose-6P => glyceraldehyde-3P + pyruvate (M00008)
  Assimilatory sulfate reduction, sulfate => H2S (M00176)
  Anthranilate degradation, anthranilate => catechol (M00637)
  Catechol ortho-cleavage, catechol => 3-oxoadipate (M00568)
  Lysine degradation, bacteria, L-lysine => glutarate => succinate/acetyl-CoA (M00957)
  Methylcitrate cycle (M00982)
